# De Novo Triacylglycerol Biosynthesis TG(8:0/i-17:0/i-17:0) (SMP0110339, PW111382)

Organism: Bos taurus
Category: Metabolic

## Description
A triglyceride (TG, triacylglycerol, TAG, or triacylglyceride) is an ester derived from glycerol and three fatty acids. Triglycerides are the main constituents of body fat in humans and other animals, as well as vegetable fat. They are also present in the blood to enable the bidirectional transference of adipose fat and blood glucose from the liver, and are a major component of human skin oils (Wikipedia). De novo biosynthesis of triglycerides is also known as the phosphatidic acid pathway, and it is mainly associated with the liver and adipose tissue. All membrane-localized enzymes are coloured dark green in the image. First, dihydroxyacetone phosphate (or glycerone phosphate) from glycolysis is used by the cytosolic enzyme glycerol-3-phosphate dehydrogenase [NAD(+)] to synthesize sn-glycerol 3-phosphate. Second, the mitochondrial outer membrane enzyme glycerol-3-phosphate acyltransferase esterifies an acyl-group to the sn-1 position of sn-glycerol 3-phosphate to form 1-acyl-sn-glycerol 3-phosphate (lysophosphatidic acid or LPA). The next three steps are localized to the endoplasmic reticulum membrane. The enzyme 1-acyl-sn-glycerol-3-phosphate acyltransferase converts LPA into phosphatidic acid (1,2-diacyl-sn-glycerol 3-phosphate) by esterifying an acyl-group to the sn-2 position of the glycerol backbone. Next, magnesium-dependent phosphatidate phosphatase catalyzes the conversion of phosphatidic acid into diacylglycerol. Last, the enzyme diacylglycerol O-acyltransferase synthesizes triacylglycerol from diacylglycerol and a fatty acyl-CoA.

## Steps
1. NADH + Dihydroxyacetone phosphate + Hydrogen Ion => NAD + Glycerol 3-phosphate; enzyme: Glycerol-3-phosphate dehydrogenase [NAD(+)], cytoplasmic (GPD1)
2. Octanoyl-CoA + Glycerol 3-phosphate => Coenzyme A + LPA(8:0/0:0); enzyme: Dihydroxyacetone phosphate acyltransferase (GNPAT)
3. Transport: LPA(8:0/0:0) [Mitochondrial Outer Membrane] => LPA(8:0/0:0) [Endoplasmic Reticulum Membrane]
4. LPA(8:0/0:0) + Isoheptadecanoyl-CoA => Coenzyme A + PA(8:0/i-17:0); enzyme: 1-acyl-sn-glycerol-3-phosphate acyltransferase alpha (AGPAT1)
5. Water + PA(8:0/i-17:0) => DG(8:0/i-17:0/0:0) + Phosphate; enzyme: Lipin 1 (LPIN1)
6. DG(8:0/i-17:0/0:0) + Isoheptadecanoyl-CoA => Coenzyme A + TG(8:0/i-17:0/i-17:0); enzyme: Diacylglycerol O-acyltransferase 1 (DGAT1)

## Linked pathways
Glycolysis via Dihydroxyacetone phosphate

## Proteins
Glycerol-3-phosphate dehydrogenase [NAD(+)], cytoplasmic (GPD1, Q5EA88); Dihydroxyacetone phosphate acyltransferase (GNPAT, A4IF87); Lipin 1 (LPIN1, E1BPE8); Diacylglycerol O-acyltransferase 1 (DGAT1, Q8MK44); 1-acyl-sn-glycerol-3-phosphate acyltransferase alpha (AGPAT1, Q95JH2)

## Metabolites
Coenzyme A; DG(8:0/i-17:0/0:0); Dihydroxyacetone phosphate; Glycerol 3-phosphate; Hydrogen Ion; Isoheptadecanoyl-CoA; LPA(8:0/0:0); NAD; NADH; Octanoyl-CoA; PA(8:0/i-17:0); Phosphate; TG(8:0/i-17:0/i-17:0); Water